One subsystem of Path2Models BMID000000142576, a genome-scale metabolic model of Mycoplasma gallisepticum CA06_2006.052-5-2P: 5 reactions and 3 genes.
The model assigns no subsystems; reactions are grouped by the KEGG pathway of their KEGG reaction, so a group may be only a fragment of its pathway. Arrows are two-way because the pipeline did not curate directions.

reaction | equation | compartment | EC | gene rule | PMID
2-Phospho-D-glycerate 2,3-phosphomutase | 3-phospho-D-glycerate ⇌ 2-phospho-D-glycerate | intracellular | 5.4.2.1, 5.4.2.4 | HFMG06CAA_4552 | -
dihydrolipoylprotein:NAD+ oxidoreductase | H(+) + NADH(2-) + lipoylprotein ⇌ dihydrolipoylprotein + NAD(+) | intracellular | 1.8.1.4 | HFMG06CAA_3727 | -
S-aminomethyldihydrolipoylprotein:(6S)-tetrahydrofolate aminomethyltransferase (ammonia-forming) | NH4(+) + dihydrolipoylprotein + (6R)-5,10-methylenetetrahydrofolate ⇌ (6S)-5,6,7,8-tetrahydrofolate + S(8)-aminomethyldihydrolipoylprotein | intracellular | 2.1.2.10 | HFMG06CAA_2170 | -
5,10-Methylenetetrahydrofolate:glycine hydroxymethyltransferase | (6R)-5,10-methylenetetrahydrofolate + H2O + glycine ⇌ L-serine + (6S)-5,6,7,8-tetrahydrofolate | intracellular | 2.1.2.1 | HFMG06CAA_2170 | -
L-Serine:glyoxylate aminotransferase | L-serine + glyoxylate ⇌ glycine + 3-hydroxypyruvate | intracellular | 2.6.1.45 | HFMG06CAA_2170 | -

Subsystem: Glycine, serine and threonine metabolism